Pathway: Metabolic pathways - Calothrix sp. 336/3 (part 7 of 7)
KEGG pathway calh01100
Organism: Calothrix sp. 336/3 (Prokaryotes > Bacteria > Cyanobacteriota > Calothrix)
The steps and any description are KEGG's general ones. This genome's genes are matched to them by orthology.

Further reactions
N-Acetyl-D-glucosamine 6-phosphate <=> N-Acetylmuramic acid 6-phosphate. (R)-Lactate + N-Acetyl-D-glucosamine 6-phosphate <=> N-Acetylmuramic acid 6-phosphate + H2O (R08555, EC 4.2.1.126). Catalysed by N-acetylmuramic acid 6-phosphate etherase: murQ (IJ00_03275).
CDP-diacylglycerol <=> Phosphatidylglycerophosphate. CDP-diacylglycerol + sn-Glycerol 3-phosphate <=> CMP + Phosphatidylglycerophosphate (R01801, EC 2.7.8.5). Catalysed by CDP-diacylglycerol---glycerol-3-phosphate 3-phosphatidyltransferase: IJ00_00850.
Phosphatidylglycerophosphate <=> Phosphatidylglycerol. Phosphatidylglycerophosphate + H2O <=> Phosphatidylglycerol + Orthophosphate (R02029, EC 3.1.3.27). Catalysed by phosphatidylglycerophosphatase: IJ00_11290.
D-Glucose 6-phosphate <=> D-Glucose. ATP + D-Glucose <=> ADP + D-Glucose 6-phosphate (R00299, EC 2.7.1.2). Catalysed by glucokinase: IJ00_14890; glucokinase: IJ00_06735, IJ00_11120.
D-Glucose 6-phosphate <=> D-Fructose 6-phosphate (R00771, EC 5.3.1.9). Catalysed by glucose-6-phosphate isomerase: pgi.
Glutathione <=> Cys-Gly. Glutathione + H2O <=> Cys-Gly + L-Glutamate (R00494, EC 3.4.19.13). Catalysed by gamma-glutamyltranspeptidase / glutathione hydrolase: IJ00_05415.
Cys-Gly <=> Glycine + L-Cysteine. Cys-Gly + H2O <=> L-Cysteine + Glycine (R00899, EC 3.4.11.1, 3.4.11.2). Catalysed by leucyl aminopeptidase: IJ00_11970; aminopeptidase N: IJ00_05315.
Glutathione <=> (5-L-Glutamyl)-L-amino acid. Glutathione + L-Amino acid <=> Cys-Gly + (5-L-Glutamyl)-L-amino acid (R01262, EC 2.3.2.2). Catalysed by gamma-glutamyltranspeptidase / glutathione hydrolase: IJ00_05415.
Glutathione <=> R-S-Glutathione. RX + Glutathione <=> Halide + R-S-Glutathione (R03522, EC 2.5.1.18). Catalysed by glutathione S-transferase: IJ00_00805, IJ00_00810, IJ00_01055, IJ00_02830, IJ00_03065, IJ00_04040, IJ00_07045, IJ00_07170, IJ00_09070, IJ00_09100, IJ00_09115, IJ00_16385, IJ00_26365, IJ00_26405.
R-S-Glutathione <=> R-S-Cysteinylglycine. R-S-Glutathione + H2O <=> R-S-Cysteinylglycine + L-Glutamate (R03916, EC 2.3.2.2). Catalysed by gamma-glutamyltranspeptidase / glutathione hydrolase: IJ00_05415.
R-S-Cysteinylglycine <=> S-Substituted L-cysteine. R-S-Cysteinylglycine + H2O <=> S-Substituted L-cysteine + Glycine (R04951, EC 3.4.11.1, 3.4.11.2). Catalysed by leucyl aminopeptidase: IJ00_11970; aminopeptidase N: IJ00_05315.
Glutathione disulfide <=> Glutathione. 2 Glutathione + NADP+ <=> Glutathione disulfide + NADPH + H+ (R00115, EC 1.8.1.7). Catalysed by glutathione reductase (NADPH): IJ00_14475.
Nitroalkane <=> Nitrite. Ethylnitronate + Oxygen + Reduced FMN <=> Acetaldehyde + Nitrite + FMN + H2O (R00025, EC 1.13.12.16). Catalysed by nitronate monooxygenase: IJ00_10520.
Peptide <=> L-Proline. Peptide + H2O <=> L-Proline + Peptide (R00135, EC 3.4.11.5). Catalysed by proline iminopeptidase: IJ00_02940.
4-Hydroxy-2-oxoglutarate <=> Glyoxylate. 4-Hydroxy-2-oxoglutarate <=> Pyruvate + Glyoxylate (R00470, EC 4.1.3.42). Catalysed by 2-dehydro-3-deoxyphosphogluconate aldolase / (4S)-4-hydroxy-2-oxoglutarate aldolase: IJ00_19130.
L-Asparagine <=> L-Aspartate. L-Asparagine + H2O <=> L-Aspartate + Ammonia (R00485, EC 3.5.1.1). Catalysed by L-asparaginase: IJ00_24745; L-asparaginase / beta-aspartyl-peptidase: IJ00_11940.
L-Asparagine <=> L-Aspartate. ATP + L-Aspartate + L-Glutamine + H2O <=> AMP + Diphosphate + L-Asparagine + L-Glutamate (R00578, EC 6.3.5.4). Catalysed by asparagine synthase (glutamine-hydrolysing): IJ00_06180, IJ00_16810, IJ00_16840.
ITP <=> IMP. ITP + H2O <=> IMP + Diphosphate (R00720, EC 3.6.1.66). Catalysed by XTP/dITP diphosphohydrolase: IJ00_16685.
ITP <=> IDP. ATP + IDP <=> ADP + ITP (R00722, EC 2.7.4.6). Catalysed by nucleoside-diphosphate kinase: IJ00_19550.
Ethanol <=> Acetaldehyde. Ethanol + NAD+ <=> Acetaldehyde + NADH + H+ (R00754, EC 1.1.1.1). Catalysed by S-(hydroxymethyl)glutathione dehydrogenase / alcohol dehydrogenase: IJ00_03030; acetaldehyde dehydrogenase / alcohol dehydrogenase: IJ00_03910.
D-Sorbitol <=> D-Fructose. D-Sorbitol + NAD+ <=> D-Fructose + NADH + H+ (R00875, EC 1.1.1.14). Catalysed by L-iditol 2-dehydrogenase: IJ00_23095, IJ00_23950.
Dolichyl phosphate D-mannose <=> GDP-mannose + Dolichyl phosphate. GDP-mannose + Dolichyl phosphate <=> GDP + Dolichyl phosphate D-mannose (R01009, EC 2.4.1.83). Catalysed by dolichol-phosphate mannosyltransferase: IJ00_01660.
D-Ribose <=> D-Ribose 5-phosphate. ATP + D-Ribose <=> ADP + D-Ribose 5-phosphate (R01051, EC 2.7.1.15). Catalysed by ribokinase: IJ00_23340.
ADP-ribose <=> D-Ribose 5-phosphate. ADP-ribose + H2O <=> AMP + D-Ribose 5-phosphate (R01054, EC 3.6.1.13, 3.6.1.-). Catalysed by ADP-ribose diphosphatase: IJ00_21830, IJ00_23325.
Butanal <=> Butanoyl-CoA. Butanal + CoA + NAD+ <=> Butanoyl-CoA + NADH + H+ (R01172, EC 1.2.1.10). Catalysed by acetaldehyde dehydrogenase / alcohol dehydrogenase: IJ00_03910.
O-Acetyl-L-homoserine <=> L-Homocysteine. O-Acetyl-L-homoserine + Hydrogen sulfide <=> L-Homocysteine + Acetate (R01287, EC 2.5.1.49). Catalysed by O-acetylhomoserine (thiol)-lyase: IJ00_09205.
Acyl-[acyl-carrier protein] <=> trans-2,3-Dehydroacyl-[acyl-carrier protein]. Acyl-[acyl-carrier protein] + NADP+ <=> trans-2,3-Dehydroacyl-[acyl-carrier protein] + NADPH + H+ (R01404, EC 1.3.1.10). Catalysed by enoyl-[acyl-carrier protein] reductase I: IJ00_24580.
5-Methylcytosine <=> Thymine. 5-Methylcytosine + H2O <=> Thymine + Ammonia (R01411, EC 3.5.4.1). Catalysed by cytosine/creatinine deaminase: IJ00_23335.
Cob(I)alamin <=> Cobamide coenzyme. ATP + Cob(I)alamin <=> Triphosphate + Cobamide coenzyme (R01492, EC 2.5.1.17). Catalysed by cob(I)alamin adenosyltransferase: IJ00_01850; cob(I)alamin adenosyltransferase: IJ00_20700, IJ00_22540.
Deoxycytidine <=> dCMP. dCMP + H2O <=> Deoxycytidine + Orthophosphate (R01664, EC 3.1.3.5). Catalysed by 5'/3'-nucleotidase: IJ00_10700, IJ00_22375.
Pyridoxal <=> Pyridoxine. Pyridoxine + NADP+ <=> Pyridoxal + NADPH + H+ (R01708, EC 1.1.1.65). Catalysed by pyridoxine 4-dehydrogenase: IJ00_21080.
Pyridoxal <=> Pyridoxamine. Pyridoxamine + H2O + Oxygen <=> Pyridoxal + Ammonia + Hydrogen peroxide (R01710, EC 1.4.3.5). Catalysed by pyridoxamine 5'-phosphate oxidase: IJ00_15615, IJ00_22040.
Pyridoxal <=> Pyridoxine. Pyridoxine + Oxygen <=> Pyridoxal + Hydrogen peroxide (R01711, EC 1.4.3.5). Catalysed by pyridoxamine 5'-phosphate oxidase: IJ00_15615, IJ00_22040.
(R)-S-Lactoylglutathione <=> (R)-Lactate. (R)-S-Lactoylglutathione + H2O <=> Glutathione + (R)-Lactate (R01736, EC 3.1.2.6). Catalysed by hydroxyacylglutathione hydrolase: IJ00_01930.
O-Acetyl-L-homoserine <=> L-Homoserine. Acetyl-CoA + L-Homoserine <=> CoA + O-Acetyl-L-homoserine (R01776, EC 2.3.1.31). Catalysed by homoserine O-acetyltransferase/O-succinyltransferase: IJ00_09215.
O-Acetyl-L-homoserine <=> L-Homocysteine. O-Acetyl-L-homoserine + Thiosulfate + Thioredoxin + H+ <=> L-Homocysteine + Sulfite + Thioredoxin disulfide + Acetate (R02026). Catalysed by O-acetylhomoserine (thiol)-lyase: IJ00_09205.
Imidazole-4-acetaldehyde <=> Imidazole-4-acetate. Imidazole-4-acetaldehyde + NAD+ + H2O <=> Imidazole-4-acetate + NADH + H+ (R04065, EC 1.2.1.3). Catalysed by aldehyde dehydrogenase (NAD+): IJ00_11675.
Nicotinamide-beta-riboside <=> Nicotinamide D-ribonucleotide. Nicotinamide D-ribonucleotide + H2O <=> Nicotinamide-beta-riboside + Orthophosphate (R02323, EC 3.1.3.5). Catalysed by 5'/3'-nucleotidase: IJ00_10700, IJ00_22375.
Nicotinamide D-ribonucleotide <=> NAD+. ATP + Nicotinamide D-ribonucleotide <=> Diphosphate + NAD+ (R00137, EC 2.7.7.18). Catalysed by nicotinate-nucleotide adenylyltransferase: IJ00_03580, IJ00_23655.
Bilirubin <=> Biliverdin. Bilirubin + NAD+ <=> Biliverdin + NADH + H+ (R02391, EC 1.3.1.24). Catalysed by biliverdin reductase: IJ00_21030.
Bilirubin <=> Biliverdin. Bilirubin + NADP+ <=> Biliverdin + NADPH + H+ (R02393, EC 1.3.1.24). Catalysed by biliverdin reductase: IJ00_21030.
Deoxyuridine <=> dUMP. dUMP + H2O <=> Deoxyuridine + Orthophosphate (R02102, EC 3.1.3.5). Catalysed by 5'/3'-nucleotidase: IJ00_10700, IJ00_22375.
(R)-S-Lactoylglutathione <=> Methylglyoxal. (R)-S-Lactoylglutathione <=> Glutathione + Methylglyoxal (R02530, EC 4.4.1.5). Catalysed by lactoylglutathione lyase: IJ00_23980.
beta-D-Fructose 6-phosphate <=> alpha-D-Glucose 6-phosphate. alpha-D-Glucose 6-phosphate <=> beta-D-Fructose 6-phosphate (R02740, EC 5.3.1.9). Catalysed by glucose-6-phosphate isomerase: pgi.
2-Deoxy-D-ribose 5-phosphate <=> D-Glyceraldehyde 3-phosphate. 2-Deoxy-D-ribose 5-phosphate <=> D-Glyceraldehyde 3-phosphate + Acetaldehyde (R01066, EC 4.1.2.4). Catalysed by deoxyribose-phosphate aldolase: IJ00_24765.
2-Deoxy-D-ribose 5-phosphate <=> Deoxyribose. 2-Deoxy-D-ribose 5-phosphate + ADP <=> Deoxyribose + ATP (R02750, EC 2.7.1.15). Catalysed by ribokinase: IJ00_23340.
3-Oxoacyl-[acyl-carrier protein] <=> (3R)-3-Hydroxyacyl-[acyl-carrier protein]. (3R)-3-Hydroxyacyl-[acyl-carrier protein] + NADP+ <=> 3-Oxoacyl-[acyl-carrier protein] + NADPH + H+ (R02767, EC 1.1.1.100). Catalysed by 3-oxoacyl-[acyl-carrier protein] reductase: IJ00_06805, IJ00_10365.
(3R)-3-Hydroxyacyl-[acyl-carrier protein] <=> trans-2,3-Dehydroacyl-[acyl-carrier protein]. (3R)-3-Hydroxyacyl-[acyl-carrier protein] <=> trans-2,3-Dehydroacyl-[acyl-carrier protein] + H2O (R10208, EC 4.2.1.59). Catalysed by 3-hydroxyacyl-[acyl-carrier-protein] dehydratase: IJ00_20545.
UDP-N-acetylmuramoyl-L-alanine <=> UDP-N-acetylmuramoyl-L-alanyl-D-glutamate. ATP + UDP-N-acetylmuramoyl-L-alanine + D-Glutamate <=> ADP + Orthophosphate + UDP-N-acetylmuramoyl-L-alanyl-D-glutamate (R02783, EC 6.3.2.9). Catalysed by UDP-N-acetylmuramoylalanine--D-glutamate ligase: murD (IJ00_22555).
UDP-N-acetylmuramoyl-L-alanyl-gamma-D-glutamyl-L-lysine <=> UDPMurNAc(oyl-L-Ala-D-gamma-Glu-L-Lys-D-Ala-D-Ala). ATP + UDP-N-acetylmuramoyl-L-alanyl-gamma-D-glutamyl-L-lysine + D-Alanyl-D-alanine <=> ADP + Orthophosphate + UDPMurNAc(oyl-L-Ala-D-gamma-Glu-L-Lys-D-Ala-D-Ala) (R04573, EC 6.3.2.10). Catalysed by UDP-N-acetylmuramoyl-tripeptide--D-alanyl-D-alanine ligase: IJ00_04560.
UDPMurNAc(oyl-L-Ala-D-gamma-Glu-L-Lys-D-Ala-D-Ala) <=> MurAc(oyl-L-Ala-D-gamma-Glu-L-Lys-D-Ala-D-Ala)-diphospho-undecaprenol. UDPMurNAc(oyl-L-Ala-D-gamma-Glu-L-Lys-D-Ala-D-Ala) + di-trans,poly-cis-Undecaprenyl phosphate <=> UMP + MurAc(oyl-L-Ala-D-gamma-Glu-L-Lys-D-Ala-D-Ala)-diphospho-undecaprenol (R05629, EC 2.7.8.13). Catalysed by phospho-N-acetylmuramoyl-pentapeptide-transferase: IJ00_19465.
MurAc(oyl-L-Ala-D-gamma-Glu-L-Lys-D-Ala-D-Ala)-diphospho-undecaprenol <=> Undecaprenyl-diphospho-N-acetylmuramoyl-(N-acetylglucosamine)-L-alanyl-gamma-D-glutamyl-L-lysyl-D-alanyl-D-alanine. MurAc(oyl-L-Ala-D-gamma-Glu-L-Lys-D-Ala-D-Ala)-diphospho-undecaprenol + UDP-N-acetyl-alpha-D-glucosamine <=> Undecaprenyl-diphospho-N-acetylmuramoyl-(N-acetylglucosamine)-L-alanyl-gamma-D-glutamyl-L-lysyl-D-alanyl-D-alanine + UDP (R05662, EC 2.4.1.227). Catalysed by UDP-N-acetylglucosamine--N-acetylmuramyl-(pentapeptide) pyrophosphoryl-undecaprenol N-acetylglucosamine transferase: IJ00_16325.
Undecaprenyl-diphospho-N-acetylmuramoyl-(N-acetylglucosamine)-L-alanyl-gamma-D-glutamyl-L-lysyl-D-alanyl-D-alanine <=> Undecaprenyl-diphospho-N-acetylmuramoyl-(N-acetylglucosamine)-L-alanyl-D-isoglutaminyl-L-lysyl-D-alanyl-D-alanine. ATP + Undecaprenyl-diphospho-N-acetylmuramoyl-(N-acetylglucosamine)-L-alanyl-gamma-D-glutamyl-L-lysyl-D-alanyl-D-alanine + Ammonia <=> ADP + Orthophosphate + Undecaprenyl-diphospho-N-acetylmuramoyl-(N-acetylglucosamine)-L-alanyl-D-isoglutaminyl-L-lysyl-D-alanyl-D-alanine (R05030, EC 6.3.5.13). Catalysed by lipid II isoglutaminyl synthase (glutamine-hydrolysing): IJ00_07515; lipid II isoglutaminyl synthase (glutamine-hydrolysing): IJ00_07520.
XTP <=> Xanthosine 5'-phosphate. XTP + H2O <=> Xanthosine 5'-phosphate + Diphosphate (R02720, EC 3.6.1.66). Catalysed by XTP/dITP diphosphohydrolase: IJ00_16685.
Pantetheine <=> Pantetheine 4'-phosphate. ATP + Pantetheine <=> ADP + Pantetheine 4'-phosphate (R02971, EC 2.7.1.33). Catalysed by type III pantothenate kinase: IJ00_15740.
UDP-N-acetylmuramoyl-L-alanine <=> UDP-N-acetylmuramate. ATP + UDP-N-acetylmuramate + L-Alanine <=> ADP + Orthophosphate + UDP-N-acetylmuramoyl-L-alanine (R03193, EC 6.3.2.8). Catalysed by UDP-N-acetylmuramate--alanine ligase: IJ00_23660.
4-Trimethylammoniobutanal <=> 4-Trimethylammoniobutanoate. 4-Trimethylammoniobutanal + NAD+ + H2O <=> 4-Trimethylammoniobutanoate + NADH + H+ (R03283, EC 1.2.1.3). Catalysed by aldehyde dehydrogenase (NAD+): IJ00_11675.
3'-AMP <=> Adenosine. 3'-AMP + H2O <=> Adenosine + Orthophosphate (R01562, EC 3.1.3.6). Catalysed by 5'/3'-nucleotidase: IJ00_10700, IJ00_22375.
3'-UMP <=> Uridine. 3'-UMP + H2O <=> Uridine + Orthophosphate (R01877, EC 3.1.3.6). Catalysed by 5'/3'-nucleotidase: IJ00_10700, IJ00_22375.
Carbamate <=> Carbamoyl phosphate. ATP + Carbamate <=> ADP + Carbamoyl phosphate (R01395, EC 6.3.5.5). Catalysed by carbamoyl-phosphate synthase large subunit: carB; carbamoyl-phosphate synthase small subunit: IJ00_24335.
L-Selenocysteine <=> L-Alanine + Hydrogen selenide. L-Selenocysteine + Reduced acceptor <=> Hydrogen selenide + L-Alanine + Acceptor (R03599, EC 4.4.1.16). Catalysed by cysteine desulfurase / selenocysteine lyase: IJ00_16720.
Phylloquinone <=> Phylloquinol. Phylloquinone + NADH + H+ <=> Phylloquinol + NAD+ (R03816, EC 1.6.5.2). Catalysed by NAD(P)H dehydrogenase (quinone): IJ00_14055.
Glutaminyl-tRNA <=> L-Glutamyl-tRNA(Gln). Glutaminyl-tRNA + L-Glutamate + Orthophosphate + ADP <=> L-Glutamyl-tRNA(Gln) + L-Glutamine + ATP + H2O (R03905, EC 6.3.5.7). Catalysed by aspartyl-tRNA(Asn)/glutamyl-tRNA(Gln) amidotransferase subunit A: IJ00_09050, gatA (IJ00_25275); aspartyl-tRNA(Asn)/glutamyl-tRNA(Gln) amidotransferase subunit B: IJ00_07350; aspartyl-tRNA(Asn)/glutamyl-tRNA(Gln) amidotransferase subunit C: IJ00_02815.
3'-CMP <=> Cytidine. 3'-CMP + H2O <=> Cytidine + Orthophosphate (R02370, EC 3.1.3.6). Catalysed by 5'/3'-nucleotidase: IJ00_10700, IJ00_22375.
5-Hydroxyindoleacetaldehyde <=> 5-Hydroxyindoleacetate. 5-Hydroxyindoleacetaldehyde + NAD+ + H2O <=> 5-Hydroxyindoleacetate + H+ + NADH (R04903, EC 1.2.1.3). Catalysed by aldehyde dehydrogenase (NAD+): IJ00_11675.
Selenohomocysteine <=> L-Selenomethionine. Selenohomocysteine + 5-Methyltetrahydropteroyltri-L-glutamate <=> L-Selenomethionine + Tetrahydropteroyltri-L-glutamate (R09365, EC 2.1.1.13). Catalysed by 5-methyltetrahydrofolate--homocysteine methyltransferase: IJ00_21675.
L-Selenomethionine <=> Selenomethionyl-tRNA(Met). ATP + L-Selenomethionine + tRNA(Met) <=> AMP + Diphosphate + Selenomethionyl-tRNA(Met) (R04773, EC 6.1.1.10). Catalysed by methionyl-tRNA synthetase: IJ00_11990.
Guanosine 3'-phosphate <=> Guanosine. Guanosine 3'-phosphate + H2O <=> Guanosine + Orthophosphate (R02148, EC 3.1.3.6). Catalysed by 5'/3'-nucleotidase: IJ00_10700, IJ00_22375.
trans-3-Chloroacrylic acid <=> trans-3-Chloroallyl aldehyde. trans-3-Chloroallyl aldehyde + H2O <=> trans-3-Chloroacrylic acid + 2 H+ (R05237, EC 1.2.1.3). Catalysed by aldehyde dehydrogenase (NAD+): IJ00_11675.
trans-3-Chloroallyl aldehyde <=> trans-3-Chloro-2-propene-1-ol. trans-3-Chloro-2-propene-1-ol + NAD+ <=> trans-3-Chloroallyl aldehyde + NADH + H+ (R05233, EC 1.1.1.1). Catalysed by S-(hydroxymethyl)glutathione dehydrogenase / alcohol dehydrogenase: IJ00_03030; acetaldehyde dehydrogenase / alcohol dehydrogenase: IJ00_03910.
cis-3-Chloroacrylic acid <=> cis-3-Chloroallyl aldehyde. cis-3-Chloroallyl aldehyde + H2O <=> cis-3-Chloroacrylic acid + 2 H+ (R05238, EC 1.2.1.3). Catalysed by aldehyde dehydrogenase (NAD+): IJ00_11675.
cis-3-Chloroallyl aldehyde <=> cis-3-Chloro-2-propene-1-ol. cis-3-Chloro-2-propene-1-ol + NAD+ <=> cis-3-Chloroallyl aldehyde + NADH + H+ (R05234, EC 1.1.1.1). Catalysed by S-(hydroxymethyl)glutathione dehydrogenase / alcohol dehydrogenase: IJ00_03030; acetaldehyde dehydrogenase / alcohol dehydrogenase: IJ00_03910.
Chloroacetic acid <=> Chloroacetaldehyde. Chloroacetaldehyde + NAD+ + H2O <=> Chloroacetic acid + NADH + H+ (R05286, EC 1.2.1.3). Catalysed by aldehyde dehydrogenase (NAD+): IJ00_11675.
cis-2-Chloro-4-carboxymethylenebut-2-en-1,4-olide <=> 2-Chloromaleylacetate. cis-2-Chloro-4-carboxymethylenebut-2-en-1,4-olide + H2O <=> 2-Chloromaleylacetate (R05511, EC 3.1.1.45). Catalysed by carboxymethylenebutenolidase: IJ00_05160, IJ00_09080, IJ00_11600.
1-Carboxybiuret <=> Urea-1,3-dicarboxylate. 1-Carboxybiuret + H2O <=> Urea-1,3-dicarboxylate + Ammonia (R12333, EC 3.5.1.131). Catalysed by 1-carboxybiuret hydrolase: IJ00_16755.
Cobalt-precorrin 3 <=> Cobalt-precorrin 4. Cobalt-precorrin 3 + S-Adenosyl-L-methionine <=> Cobalt-precorrin 4 + S-Adenosyl-L-homocysteine (R05809, EC 2.1.1.131). Catalysed by cobalt-precorrin 5A hydrolase / cobalt-factor III methyltransferase / precorrin-3B C17-methyltransferase: IJ00_00455.
L-Allothreonine <=> Glycine. L-Allothreonine <=> Glycine + Acetaldehyde (R06171, EC 4.1.2.48). Catalysed by threonine aldolase: IJ00_08785.
(R)-Lipoate <=> Lipoyl-AMP. ATP + (R)-Lipoate <=> Diphosphate + Lipoyl-AMP (R07770, EC 6.3.1.20). Catalysed by lipoate---protein ligase: IJ00_01485.
4-Fluoromuconolactone <=> 2-Maleylacetate. 4-Fluoromuconolactone + H2O <=> 2-Maleylacetate + Hydrofluoric acid (R08121, EC 3.1.1.45). Catalysed by carboxymethylenebutenolidase: IJ00_05160, IJ00_09080, IJ00_11600.
Chlorophyll b <=> Chlorophyllide b. Chlorophyllide b + Phytyl diphosphate <=> Chlorophyll b + Diphosphate (R09067, EC 2.5.1.62). Catalysed by chlorophyll/bacteriochlorophyll a synthase: IJ00_11070.
L-Allothreonine <=> L-2-Amino-3-oxobutanoic acid. L-Allothreonine + NADP+ <=> L-2-Amino-3-oxobutanoic acid + NADPH + H+ (R10851, EC 1.1.1.381). Catalysed by 3-hydroxy acid dehydrogenase / malonic semialdehyde reductase: IJ00_20940.
(S)-2-Aminobutanoate <=> 2-Oxobutanoate. (S)-2-Aminobutanoate + 2-Oxoglutarate <=> 2-Oxobutanoate + L-Glutamate (R10991, EC 2.6.1.42). Catalysed by branched-chain amino acid aminotransferase: IJ00_25890.
gamma-L-Glutamyl-L-2-aminobutyrate <=> Ophthalmate. ATP + gamma-L-Glutamyl-L-2-aminobutyrate + Glycine <=> ADP + Orthophosphate + Ophthalmate (R10994, EC 6.3.2.3). Catalysed by glutathione synthase: IJ00_22390.
(R)-Lipoate <=> Enzyme N6-(lipoyl)lysine. ATP + (R)-Lipoate + [Lipoyl-carrier protein]-L-lysine <=> Protein N6-(lipoyl)lysine + AMP + Diphosphate (R11143, EC 6.3.1.20). Catalysed by lipoate---protein ligase: IJ00_01485.
Acyl-[acyl-carrier protein] <=> Acyl phosphate. Acyl-[acyl-carrier protein] + Orthophosphate <=> Acyl phosphate + Acyl-carrier protein (R12240, EC 2.3.1.274). Catalysed by phosphate acyltransferase: IJ00_12010.
(R)-Lipoate <=> Lipoylprotein. ATP + (R)-Lipoate + Glycine cleavage system H <=> Lipoylprotein + AMP + Diphosphate (R12433, EC 6.3.1.20). Catalysed by lipoate---protein ligase: IJ00_01485.
Dihydrolipoate <=> Dihydrolipoyl-AMP. ATP + Dihydrolipoate <=> Dihydrolipoyl-AMP + Diphosphate (R12434). Catalysed by lipoate---protein ligase: IJ00_01485.
Acyl-[acyl-carrier protein] + Malonyl-[acyl-carrier protein] <=> 3-Oxoacyl-[acyl-carrier protein] + CO2 + Acyl-carrier protein (R02768, EC 2.3.1.179). Catalysed by 3-oxoacyl-[acyl-carrier-protein] synthase II: IJ00_00885, IJ00_20415.
Magnesium protoporphyrin monomethyl ester + S-Adenosyl-L-methionine + H2O <=> 13(1)-Hydroxy-magnesium-protoporphyrin IX 13-monomethyl ester + 5'-Deoxyadenosine + L-Methionine (R06268, EC 1.21.98.3). Catalysed by anaerobic magnesium-protoporphyrin IX monomethyl ester cyclase: IJ00_10585.
13(1)-Hydroxy-magnesium-protoporphyrin IX 13-monomethyl ester + S-Adenosyl-L-methionine <=> 13(1)-Oxo-magnesium-protoporphyrin IX 13-monomethyl ester + 5'-Deoxyadenosine + L-Methionine (R06269, EC 1.21.98.3). Catalysed by anaerobic magnesium-protoporphyrin IX monomethyl ester cyclase: IJ00_10585.
13(1)-Oxo-magnesium-protoporphyrin IX 13-monomethyl ester + S-Adenosyl-L-methionine <=> Divinylprotochlorophyllide + 5'-Deoxyadenosine + L-Methionine (R06270, EC 1.21.98.3). Catalysed by anaerobic magnesium-protoporphyrin IX monomethyl ester cyclase: IJ00_10585.

Other genes on the map
IJ00_03060: stearoyl-CoA 9-desaturase [K00507; EC 1.14.19.1]
IJ00_18680: ketosteroid isomerase [K01822; EC 5.3.3.1]
IJ00_02015: allophycocyanin [K02092]
IJ00_02765: allophycocyanin [K02092]
IJ00_02010: allophycocyanin [K02093]
IJ00_02005: photosystem I reaction center subunit XII [K02094]
IJ00_11780: allophycocyanin [K02095]
IJ00_02020: photosystem I reaction center subunit X [K02096]
IJ00_25520: allophycocyanin [K02097]
IJ00_23820: ATP synthase F0F1 subunit A [K02108]
IJ00_23830: ATP synthase F0F1 subunit B' [K02109]
IJ00_23835: ATP synthase F0F1 subunit B [K02109]
IJ00_23825: ATP F0F1 synthase subunit C [K02110]
IJ00_23845: ATP F0F1 synthase subunit alpha [K02111; EC 7.1.2.2, 7.2.2.1]
IJ00_20380: ATP F0F1 synthase subunit beta [K02112; EC 7.1.2.2, 7.2.2.1]
IJ00_23840: ATP synthase F0F1 subunit delta [K02113]
IJ00_20375: ATP synthase F0F1 subunit epsilon [K02114]
IJ00_23850: ATP synthase F0F1 subunit gamma [K02115]
IJ00_12205: cytochrome C oxidase subunit I [K02274; EC 7.1.1.9]
IJ00_14830: cytochrome C oxidase subunit I [K02274; EC 7.1.1.9]
IJ00_15510: cytochrome C oxidase subunit I [K02274; EC 7.1.1.9]
IJ00_12210: cytochrome C oxidase subunit II [K02275; EC 7.1.1.9]
IJ00_14835: cytochrome C oxidase subunit II [K02275; EC 7.1.1.9]
IJ00_15505: cytochrome C oxidase subunit II [K02275; EC 7.1.1.9]
IJ00_12200: cytochrome B6 [K02276; EC 7.1.1.9]
IJ00_14825: cytochrome B6 [K02276; EC 7.1.1.9]
IJ00_15515: cytochrome B6 [K02276; EC 7.1.1.9]
IJ00_09225: phycocyanin [K02284]
IJ00_13115: phycocyanin [K02284]
IJ00_13720: phycocyanin [K02284]
IJ00_13745: phycocyanin [K02284]
IJ00_09230: phycocyanin [K02285]
IJ00_13110: phycocyanin [K02285]
IJ00_13715: phycocyanin [K02285]
IJ00_13740: phycocyanin [K02285]
IJ00_13120: photosystem I reaction center subunit XII [K02286]
IJ00_13125: photosystem I reaction center subunit XII [K02286]
IJ00_13750: photosystem I reaction center subunit XII [K02286]
IJ00_13755: photosystem I reaction center subunit XII [K02286]
IJ00_13760: phycobilisome linker polypeptide [K02287]
IJ00_13725: phycocyanobilin lyase [K02288; EC 4.4.1.32]
IJ00_13730: phycocyanobilin lyase [K02289; EC 4.4.1.32]
IJ00_13105: phycobilisome rod-core linker polypeptide CpcG [K02290]
IJ00_13765: CpcG [K02290]
IJ00_13860: CpcG [K02290]
IJ00_13875: phycobilisome rod-core linker polypeptide CpcG [K02290]
IJ00_11130: glucosamine-6-phosphate deaminase [K02564; EC 3.5.99.6]
IJ00_13910: apocytochrome f [K02634]
IJ00_13885: cytochrome B6 [K02635]
IJ00_17795: cytochrome b6 [K02635]
IJ00_17790: cytochrome b6-f complex subunit IV [K02637]
IJ00_13905: plasmid stabilization protein [K02638]
IJ00_00695: ferredoxin [K02639]
IJ00_21035: ferredoxin [K02639]
IJ00_21060: ferredoxin [K02639]
IJ00_24930: ferredoxin [K02639]
IJ00_25580: ferredoxin-NADP reductase [K02641; EC 1.18.1.2]
IJ00_25435: cytochrome B6 [K02643]
IJ00_18850: Photosystem I reaction center subunit II [K02692]
IJ00_19450: Photosystem I reaction center subunit IV [K02693]
IJ00_20990: Photosystem I reaction center subunit III [K02694]
IJ00_20985: photosystem I reaction center subunit IX [K02697]
IJ00_07420: photosystem I reaction center subunit PsaK [K02698]
IJ00_14405: photosystem I reaction center subunit X [K02698]
IJ00_20980: Photosystem I reaction center subunit XI [K02699]
psaM (IJ00_07190): photosystem I reaction center subunit XII [K02700]
IJ00_16060: Photosystem II CP47 chlorophyll apoprotein [K02704]
IJ00_25480: Photosystem II reaction center protein [K02705]
psbE (IJ00_19350): cytochrome b559 subunit alpha [K02707]
psbF (IJ00_19345): cytochrome b559 subunit beta [K02708]
psbH (IJ00_21885): photosystem II reaction center protein H [K02709]
IJ00_19340: photosystem II reaction center protein J [K02711]
psbK (IJ00_00955): photosystem II reaction center protein K [K02712]
IJ00_22430: Photosystem II manganese-stabilizing polypeptide [K02716]
IJ00_22840: photosystem II oxygen evolving complex protein PsbP [K02717]
IJ00_13985: Photosystem II extrinsic protein [K02719]
psbV (IJ00_23750): cytochrome c-550 [K02720]
IJ00_15045: Photosystem II reaction center X protein [K02722]
psbZ (IJ00_07160): photosystem II reaction center protein Z [K02724]
IJ00_10590: cell division protein FtsI [K03587; EC 3.4.16.4]
IJ00_16235: pyridine nucleotide-disulfide oxidoreductase [K03885; EC 1.6.5.9]
IJ00_21645: pyridine nucleotide-disulfide oxidoreductase [K03885; EC 1.6.5.9]
IJ00_12240: penicillin-binding protein [K05366; EC 2.4.99.28, 3.4.16.4]
IJ00_21820: penicillin-binding protein [K05366; EC 2.4.99.28, 3.4.16.4]
IJ00_01615: penicillin-binding protein [K05367; EC 2.4.99.28]
IJ00_13795: bleomycin hydrolase [K05376]
IJ00_13790: bleomycin hydrolase [K05377]
IJ00_12810: photosystem I reaction center subunit XII [K05378]
IJ00_12805: photosystem I reaction center subunit XII [K05379]
IJ00_12780: CpeR family transcriptional regulator [K05381]
IJ00_13855: CpeR family transcriptional regulator [K05381]
IJ00_12790: chorismate-binding protein [K05382]
IJ00_12785: chorismate-binding protein [K05383]
IJ00_13835: glycosyl transferase family 2 [K05384]
IJ00_13800: phycocyanin operon protein Y [K05385]
IJ00_13805: phycocyanin operon protein Z [K05386]
IJ00_20755: penicillin-binding protein [K05515; EC 3.4.16.4]
IJ00_04685: D-alanyl-D-alanine carboxypeptidase [K07259; EC 3.4.16.4, 3.4.21.-]
IJ00_25680: D-alanyl-D-alanine carboxypeptidase [K07259; EC 3.4.16.4, 3.4.21.-]
IJ00_12865: D-alanyl-D-alanine carboxypeptidase [K07260; EC 3.4.17.14]
IJ00_16015: hypothetical protein [K07260; EC 3.4.17.14]
IJ00_17765: Photosystem II protein [K08902]
IJ00_23800: photosystem II reaction center protein Psb28 [K08903]
IJ00_10785: Photosystem II reaction center psb28 protein [K08904]
IJ00_04465: cytochrome C6 [K08906]
IJ00_13895: cytochrome C [K08906]
IJ00_26000: cytochrome C6 [K08906]

Modules complete in this genome
Lysine biosynthesis, DAP aminotransferase pathway, aspartate => lysine (M00527)
Tocopherol/tocotorienol biosynthesis, homogentisate + phytyl/geranylgeranyl-PP => tocopherol/tocotorienol (M00112)
Valine/isoleucine biosynthesis, pyruvate => valine / 2-oxobutanoate => isoleucine (M00019)
Cysteine biosynthesis, serine => cysteine (M00021)
Tryptophan biosynthesis, chorismate => tryptophan (M00023)
GABA (gamma-Aminobutyrate) shunt (M00027)
C10-C20 isoprenoid biosynthesis, bacteria (M00364)
Ornithine biosynthesis, glutamate => ornithine (M00028)
De novo purine biosynthesis, PRPP + glutamine => IMP (M00048)
Adenine ribonucleotide biosynthesis, IMP => ADP,ATP (M00049)
Guanine ribonucleotide biosynthesis, IMP => GDP,GTP (M00050)
Pyrimidine ribonucleotide biosynthesis, UMP => UDP/UTP,CDP/CTP (M00052)
beta-Oxidation, acyl-CoA synthesis (M00086)
NAD(P)H:quinone oxidoreductase, chloroplasts and cyanobacteria (M00145)
Citrate cycle, first carbon oxidation, oxaloacetate => 2-oxoglutarate (M00010)
Glycolysis, core module involving three-carbon compounds (M00002)
Pentose phosphate pathway (Pentose phosphate cycle) (M00004)
PRPP biosynthesis, ribose-5P => PRPP (M00005)
Pentose phosphate pathway, oxidative phase, glucose-6P => ribulose-5P (M00006)
Glycolysis (Embden-Meyerhof pathway), glucose => pyruvate (M00001)
NAD biosynthesis, aspartate => quinolinate => NAD (M00115)
Pentose phosphate pathway, non-oxidative phase, fructose-6P => ribose-5P (M00007)
Proline biosynthesis, glutamate => proline (M00015)
Threonine biosynthesis, aspartate => homoserine => threonine (M00018)
Coenzyme A biosynthesis, pantothenate => CoA (M00120)
Heme biosynthesis, plants and bacteria, glutamate => heme (M00121)
C5 isoprenoid biosynthesis, non-mevalonate pathway (M00096)
Lycopene biosynthesis, geranylgeranyl-PP => lycopene (M00097)
Cytochrome c oxidase, prokaryotes (M00155)
UDP-Glc biosynthesis, Glc => UDP-Glc (M00549)
Glycine cleavage system (M00621)
Assimilatory nitrate reduction, nitrate => ammonia (M00531)
Isoleucine biosynthesis, threonine => 2-oxobutanoate => isoleucine (M00570)
F-type ATPase, prokaryotes and chloroplasts (M00157)
Leucine biosynthesis, 2-oxoisovalerate => 2-oxoisocaproate (M00432)
Fatty acid biosynthesis, initiation (M00082)
Fatty acid biosynthesis, elongation (M00083)
Photosystem II (M00161)
CAM (Crassulacean acid metabolism), dark (M00168)
Pyruvate oxidation, pyruvate => acetyl-CoA (M00307)
Phosphatidylethanolamine (PE) biosynthesis, PA => PS => PE (M00093)
Photosystem I (M00163)
Reductive pentose phosphate cycle (Calvin cycle) (M00165)
Nitrogen fixation, nitrogen => ammonia (M00175)
Arginine biosynthesis, ornithine => arginine (M00844)
dTDP-L-Rha biosynthesis, Glc-1P => dTDP-L-Rha (M00793)
Glycogen biosynthesis, glucose-1P => glycogen/starch (M00854)
Lipoic acid biosynthesis, plants and bacteria, octanoyl-ACP => dihydrolipoyl-E2/H (M00881)
Molybdenum cofactor biosynthesis, GTP => molybdenum cofactor (M00880)
Proline degradation, proline => glutamate (M00970)
Phylloquinone biosynthesis, chorismate (+ phytyl-PP) => phylloquinol (M00932)
UDP-GlcNAc biosynthesis, prokaryotes, Fru-6P => UDP-GlcNAc (M00909)
Biotin biosynthesis, BioU pathway, pimeloyl-ACP/CoA => biotin (M00950)
UDP-MurNAc biosynthesis, Fru-6P => UDP-MurNAc (M00995)
GDP-L-Fuc biosynthesis, GDP-Man => GDP-L-Fuc (M01016)
PreQ1 biosynthesis, GTP => 7-Aminomethyl-7-deazaguanine (M00988)
Sulfoquinovosyldiacylglycerol (SQDG) biosynthesis, glucose-1P => SQDG (M01048)
Ornithine-ammonia cycle (M00978)
UDP-Galf biosynthesis, UDP-Glc => UDP-Galf (M01004)
Zeaxanthin biosynthesis, lycopene => beta-carotene => zeaxanthin (M01045)
GDP-Man biosynthesis, Fru-6P => GDP-Man (M01000)

Related pathways
Glycolysis / Gluconeogenesis; Citrate cycle (TCA cycle); Pentose phosphate pathway; Pentose and glucuronate interconversions; Fructose and mannose metabolism; Galactose metabolism; Ascorbate and aldarate metabolism; Fatty acid biosynthesis; Fatty acid degradation; Mycolic acid biosynthesis; Ubiquinone and other terpenoid-quinone biosynthesis; Oxidative phosphorylation; Photosynthesis; Photosynthesis - antenna proteins; Arginine biosynthesis; Purine metabolism; Pyrimidine metabolism; Alanine, aspartate and glutamate metabolism; Glycine, serine and threonine metabolism; Monobactam biosynthesis; Cysteine and methionine metabolism; Valine, leucine and isoleucine degradation; Valine, leucine and isoleucine biosynthesis; Lysine biosynthesis; Lysine degradation; Penicillin and cephalosporin biosynthesis; Arginine and proline metabolism; Carbapenem biosynthesis; Histidine metabolism; Tyrosine metabolism; Phenylalanine metabolism; Chlorocyclohexane and chlorobenzene degradation; Fluorobenzoate degradation; Tryptophan metabolism; Phenylalanine, tyrosine and tryptophan biosynthesis; Novobiocin biosynthesis; beta-Alanine metabolism; Taurine and hypotaurine metabolism; Selenocompound metabolism; Cyanoamino acid metabolism; D-Amino acid metabolism; Glutathione metabolism; Starch and sucrose metabolism; Other glycan degradation; Other types of O-glycan biosynthesis; Mannose type O-glycan biosynthesis; Amino sugar and nucleotide sugar metabolism; Streptomycin biosynthesis; Polyketide sugar unit biosynthesis; Acarbose and validamycin biosynthesis; Lipopolysaccharide biosynthesis; O-Antigen nucleotide sugar biosynthesis; O-Antigen repeat unit biosynthesis; Exopolysaccharide biosynthesis; Peptidoglycan biosynthesis; Teichoic acid biosynthesis; Glycerolipid metabolism; Inositol phosphate metabolism; Glycerophospholipid metabolism; Sphingolipid metabolism; Pyruvate metabolism; Toluene degradation; Chloroalkane and chloroalkene degradation; Naphthalene degradation; Aminobenzoate degradation; Glyoxylate and dicarboxylate metabolism; Nitrotoluene degradation; Propanoate metabolism; Styrene degradation; Butanoate metabolism; C5-Branched dibasic acid metabolism; One carbon pool by folate; Methane metabolism; Carbon fixation by Calvin cycle; Other carbon fixation pathways; Thiamine metabolism; Riboflavin metabolism; Vitamin B6 metabolism; Nicotinate and nicotinamide metabolism; Pantothenate and CoA biosynthesis; Biotin metabolism; Lipoic acid metabolism; Folate biosynthesis; Atrazine degradation; Porphyrin metabolism; Terpenoid backbone biosynthesis; Carotenoid biosynthesis; Nitrogen metabolism; Sulfur metabolism; Steroid degradation; Biosynthesis of unsaturated fatty acids; Biosynthesis of siderophore group nonribosomal peptides; Biosynthesis of vancomycin group antibiotics
